One carbon pool by folate in Lacticaseibacillus casei
Subsystem of Lactobacillus casei strain W16 (Tjmoutinho/Lactobacillus), a genome-scale metabolic model of Lacticaseibacillus casei. It holds 11 reactions and 7 genes.
The model file names no subsystems; reactions are grouped by the subsystem or pathway that their identifiers have in BiGG, VMH, KEGG or MetaCyc, so a group may be only a fragment of its pathway.

1. 5-methyltetrahydrofolate:NADP+ oxidoreductase (rxn00910_c), EC 1.5.1.20
   NADP + 5-Methyltetrahydrofolate ⇌ NADPH + H+ + 5-10-Methylenetetrahydrofolate  (cytosol)
   Genes: 1582__SBML_DOTUSBML_DOT__peg_._2525

2. 5,10-methylenetetrahydrofolate:NADP+ oxidoreductase (rxn00907_c), EC 1.5.1.5
   NADP + 5-10-Methylenetetrahydrofolate ⇌ NADPH + 5-10-Methenyltetrahydrofolate  (cytosol)
   Genes: 1582__SBML_DOTUSBML_DOT__peg_._123 and 1582__SBML_DOTUSBML_DOT__peg_._123

3. 5,10-Methenyltetrahydrofolate 5-hydrolase(decyclizing) (rxn01211_c), EC 3.5.4.9
   H2O + 5-10-Methenyltetrahydrofolate ⇌ H+ + 10-Formyltetrahydrofolate  (cytosol)
   Genes: 1582__SBML_DOTUSBML_DOT__peg_._529 or (1582__SBML_DOTUSBML_DOT__peg_._123 and 1582__SBML_DOTUSBML_DOT__peg_._123)

4. Formate:tetrahydrofolate ligase (ADP-forming) (rxn00690_c), EC 6.3.4.3
   ATP + Formate + Tetrahydrofolate ⇌ ADP + Phosphate + 10-Formyltetrahydrofolate  (cytosol)
   Genes: 1582__SBML_DOTUSBML_DOT__peg_._529

5. rxn03005 (rxn03005_c), EC 2.1.2.2
   2 H+ + Tetrahydrofolate + N-Formyl-GAR ⇌ H2O + 5-10-Methenyltetrahydrofolate + GAR  (cytosol)
   Genes: 1582__SBML_DOTUSBML_DOT__peg_._11

6. S-Aminomethyldihydrolipoylprotein:(6S)-tetrahydrofolate aminomethyltransferase (ammonia-forming) (rxn01652_c), EC 2.1.2.10
   H2O + 5-10-Methenyltetrahydrofolate ⇌ H+ + 5-Formyltetrahydrofolate  (cytosol)
   Genes: 1582__SBML_DOTUSBML_DOT__peg_._11

7. 5-Formyltetrahydrofolate:L-glutamate N-formiminotransferase (rxn02283_c), EC 2.1.2.5
   L-Glutamate + 5-Formyltetrahydrofolate ⇌ H+ + Tetrahydrofolate + N-Formyl-L-glutamate  (cytosol)
   Genes: 1582__SBML_DOTUSBML_DOT__peg_._137

8. 5,6,7,8-Tetrahydrofolate:NADP+ oxidoreductase (rxn00686_c), EC 1.5.1.3
   NADP + Tetrahydrofolate ⇌ NADPH + H+ + Dihydrofolate  (cytosol)
   Genes: 1582__SBML_DOTUSBML_DOT__peg_._413

9. Dihydrofolate:NADP+ oxidoreductase (rxn01602_c), EC 1.5.1.3
   NADP + Dihydrofolate ⇌ NADPH + H+ + Folate  (cytosol)
   Genes: 1582__SBML_DOTUSBML_DOT__peg_._413

10. 5-Formyltetrahydrofolate cyclo-ligase (ADP-forming) (rxn01653_c), EC 6.3.3.2
   ATP + 5-Formyltetrahydrofolate → ADP + Phosphate + 5-10-Methenyltetrahydrofolate  (cytosol)
   Genes: 1582__SBML_DOTUSBML_DOT__peg_._991

11. 5-methyltetrahydrofolate:NAD+ oxidoreductase (rxn04954_c), EC 1.5.1.20
   NAD + 5-Methyltetrahydrofolate ⇌ NADH + H+ + 5-10-Methylenetetrahydrofolate  (cytosol)
   Genes: 1582__SBML_DOTUSBML_DOT__peg_._2525

Genes: 1582__SBML_DOTUSBML_DOT__peg_._2525, 1582__SBML_DOTUSBML_DOT__peg_._123, 1582__SBML_DOTUSBML_DOT__peg_._137, 1582__SBML_DOTUSBML_DOT__peg_._529, 1582__SBML_DOTUSBML_DOT__peg_._991, 1582__SBML_DOTUSBML_DOT__peg_._11, 1582__SBML_DOTUSBML_DOT__peg_._413